One subsystem of Lactobacillus johnsonii strain 117q (Tjmoutinho/Lactobacillus), a genome-scale metabolic model of Lactobacillus johnsonii: 7 reactions and 4 genes.
The model file names no subsystems; reactions are grouped by the subsystem or pathway that their identifiers have in BiGG, VMH, KEGG or MetaCyc, so a group may be only a fragment of its pathway.

1. N6-Acetyl-LL-2,6-diaminoheptanedioate amidohydrolase, EC 3.5.1.47
   H2O + N-acetyl-LL-2,6-diaminopimelate <=> Acetate + LL-2,6-Diaminopimelate  (cytosol)
   Genes: 33959_._331_._peg_._963

2. LL-2,6-Diaminoheptanedioate 2-epimerase, EC 5.1.1.7
   LL-2,6-Diaminopimelate <=> meso-2,6-Diaminopimelate  (cytosol)
   Genes: 33959_._331_._peg_._967

3. meso-2,6-diaminoheptanedioate carboxy-lyase (L-lysine-forming), EC 4.1.1.20
   H+ + meso-2,6-Diaminopimelate => CO2 + L-Lysine  (cytosol)
   Genes: 33959_._331_._peg_._965

4. UDP-N-acetylmuramoyl-L-alanyl-D-glutamate:(L)-meso-2,6-diaminoheptanedioate gamma-ligase (ADP-forming), EC 6.3.2.13
   ATP + meso-2,6-Diaminopimelate + UDP-N-acetylmuramoyl-L-alanyl-D-glutamate => ADP + Phosphate + H+ + UDP-N-acetylmuramoyl-L-alanyl-D-gamma-glutamyl-meso-2-6-diaminopimelate  (cytosol)

5. UDP-N-acetylmuramoyl-L-alanyl-D-glutamyl-meso-2,6-diaminoheptanedioate:D-alanyl-D-alanine ligase(ADP-forming), EC 6.3.2.10, 6.3.2.15
   ATP + Ala-Ala + UDP-N-acetylmuramoyl-L-alanyl-D-gamma-glutamyl-meso-2-6-diaminopimelate => ADP + Phosphate + H+ + UDP-N-acetylmuramoyl-L-alanyl-D-glutamyl-6-carboxy-L-lysyl-D-alanyl- D-alanine  (cytosol)

6. rxn03012, EC 3.5.99.-
   L-2-Amino-6-oxopimelate => H2O + H+ + tetrahydrodipicolinate  (cytosol)

7. Acetyl-CoA:L-2,3,4,5-tetrahydrodipicolinate N2-acetyltransferase, EC 2.3.1.89
   H2O + Acetyl-CoA + tetrahydrodipicolinate <=> CoA + L-2-Acetamido-6-oxopimelate  (cytosol)
   Genes: 33959_._331_._peg_._964

Genes: 33959_._331_._peg_._964, 33959_._331_._peg_._967, 33959_._331_._peg_._963, 33959_._331_._peg_._965

Subsystem: Lysine biosynthesis